A KEGG organism pathway
Organism: Fannyhessea vaginae (Prokaryotes > Bacteria > Actinomycetota > Fannyhessea) (part 1 of 3)
Projected from a reference pathway through KEGG orthologs, so not all of it need apply to this organism.

## Reaction sequence 1
1. 5-Phospho-alpha-D-ribose 1-diphosphate + L-Glutamine <=> 5-Phosphoribosylamine. 5-Phosphoribosylamine + Diphosphate + L-Glutamate <=> L-Glutamine + 5-Phospho-alpha-D-ribose 1-diphosphate + H2O (R01072, EC 2.4.2.14). Catalysed by amidophosphoribosyltransferase: I6G91_04110.
2. 5-Phosphoribosylamine <=> 5'-Phosphoribosylglycinamide. ATP + 5-Phosphoribosylamine + Glycine <=> ADP + Orthophosphate + 5'-Phosphoribosylglycinamide (R04144, EC 6.3.4.13). Catalysed by phosphoribosylamine---glycine ligase: purD (I6G91_04095).
3. 5'-Phosphoribosylglycinamide <=> 5'-Phosphoribosyl-N-formylglycinamide. 10-Formyltetrahydrofolate + 5'-Phosphoribosylglycinamide <=> Tetrahydrofolate + 5'-Phosphoribosyl-N-formylglycinamide (R04325, EC 2.1.2.2). Catalysed by phosphoribosylglycinamide formyltransferase 1: purN (I6G91_04100).
4. 5'-Phosphoribosyl-N-formylglycinamide <=> 2-(Formamido)-N1-(5'-phosphoribosyl)acetamidine. ATP + 5'-Phosphoribosyl-N-formylglycinamide + L-Glutamine + H2O <=> ADP + Orthophosphate + 2-(Formamido)-N1-(5'-phosphoribosyl)acetamidine + L-Glutamate (R04463, EC 6.3.5.3). Catalysed by phosphoribosylformylglycinamidine synthase subunit PurS: purS (I6G91_04125); phosphoribosylformylglycinamidine synthase subunit PurQ / glutaminase: purQ (I6G91_04120); phosphoribosylformylglycinamidine synthase subunit PurL: purL (I6G91_04115).
5. 2-(Formamido)-N1-(5'-phosphoribosyl)acetamidine <=> Aminoimidazole ribotide. ATP + 2-(Formamido)-N1-(5'-phosphoribosyl)acetamidine <=> ADP + Orthophosphate + Aminoimidazole ribotide (R04208, EC 6.3.3.1). Catalysed by phosphoribosylformylglycinamidine cyclo-ligase: I6G91_04105.
6. Aminoimidazole ribotide <=> 5-Carboxyamino-1-(5-phospho-D-ribosyl)imidazole. ATP + Aminoimidazole ribotide + HCO3- <=> ADP + Orthophosphate + 5-Carboxyamino-1-(5-phospho-D-ribosyl)imidazole (R07404, EC 6.3.4.18). Catalysed by 5-(carboxyamino)imidazole ribonucleotide synthase: purK (I6G91_04135).
7. 5-Carboxyamino-1-(5-phospho-D-ribosyl)imidazole <=> 1-(5-Phospho-D-ribosyl)-5-amino-4-imidazolecarboxylate (R07405, EC 5.4.99.18). Catalysed by 5-(carboxyamino)imidazole ribonucleotide mutase: purE (I6G91_04140).
8. 1-(5-Phospho-D-ribosyl)-5-amino-4-imidazolecarboxylate <=> 1-(5'-Phosphoribosyl)-5-amino-4-(N-succinocarboxamide)-imidazole. ATP + 1-(5-Phospho-D-ribosyl)-5-amino-4-imidazolecarboxylate + L-Aspartate <=> ADP + Orthophosphate + 1-(5'-Phosphoribosyl)-5-amino-4-(N-succinocarboxamide)-imidazole (R04591, EC 6.3.2.6). Catalysed by phosphoribosylaminoimidazole-succinocarboxamide synthase: I6G91_04130.
9. 1-(5'-Phosphoribosyl)-5-amino-4-(N-succinocarboxamide)-imidazole <=> 1-(5'-Phosphoribosyl)-5-amino-4-imidazolecarboxamide. 1-(5'-Phosphoribosyl)-5-amino-4-(N-succinocarboxamide)-imidazole <=> Fumarate + 1-(5'-Phosphoribosyl)-5-amino-4-imidazolecarboxamide (R04559, EC 4.3.2.2). Catalysed by adenylosuccinate lyase: I6G91_04965.
10. 1-(5'-Phosphoribosyl)-5-amino-4-imidazolecarboxamide <=> 1-(5'-Phosphoribosyl)-5-formamido-4-imidazolecarboxamide. 10-Formyltetrahydrofolate + 1-(5'-Phosphoribosyl)-5-amino-4-imidazolecarboxamide <=> Tetrahydrofolate + 1-(5'-Phosphoribosyl)-5-formamido-4-imidazolecarboxamide (R04560, EC 2.1.2.3). Catalysed by phosphoribosylaminoimidazolecarboxamide formyltransferase / IMP cyclohydrolase: purH (I6G91_00025).
11. 1-(5'-Phosphoribosyl)-5-formamido-4-imidazolecarboxamide <=> IMP. IMP + H2O <=> 1-(5'-Phosphoribosyl)-5-formamido-4-imidazolecarboxamide (R01127, EC 3.5.4.10). Catalysed by phosphoribosylaminoimidazolecarboxamide formyltransferase / IMP cyclohydrolase: purH.

## Reaction sequence 2
1. D-Fructose 6-phosphate <=> D-Glucosamine 6-phosphate. L-Glutamine + D-Fructose 6-phosphate <=> L-Glutamate + D-Glucosamine 6-phosphate (R00768, EC 2.6.1.16). Catalysed by glutamine---fructose-6-phosphate transaminase (isomerizing): glmS (I6G91_03150).
2. D-Glucosamine 6-phosphate <=> alpha-D-Glucosamine 1-phosphate. alpha-D-Glucosamine 1-phosphate <=> D-Glucosamine 6-phosphate (R02060, EC 5.4.2.10). Catalysed by phosphoglucosamine mutase: glmM (I6G91_03810).
3. alpha-D-Glucosamine 1-phosphate <=> N-Acetyl-alpha-D-glucosamine 1-phosphate. Acetyl-CoA + alpha-D-Glucosamine 1-phosphate <=> CoA + N-Acetyl-alpha-D-glucosamine 1-phosphate (R05332, EC 2.3.1.157). Catalysed by bifunctional UDP-N-acetylglucosamine pyrophosphorylase / glucosamine-1-phosphate N-acetyltransferase: glmU (I6G91_05655).
4. N-Acetyl-alpha-D-glucosamine 1-phosphate <=> UDP-N-acetyl-alpha-D-glucosamine. UTP + N-Acetyl-alpha-D-glucosamine 1-phosphate <=> Diphosphate + UDP-N-acetyl-alpha-D-glucosamine (R00416, EC 2.7.7.23). Catalysed by bifunctional UDP-N-acetylglucosamine pyrophosphorylase / glucosamine-1-phosphate N-acetyltransferase: glmU.
5. UDP-N-acetyl-alpha-D-glucosamine <=> UDP-N-acetyl-3-(1-carboxyvinyl)-D-glucosamine. Phosphoenolpyruvate + UDP-N-acetyl-alpha-D-glucosamine <=> UDP-N-acetyl-3-(1-carboxyvinyl)-D-glucosamine + Orthophosphate (R00660, EC 2.5.1.7). Catalysed by UDP-N-acetylglucosamine 1-carboxyvinyltransferase: murA (I6G91_03915).
6. UDP-N-acetyl-3-(1-carboxyvinyl)-D-glucosamine <=> UDP-N-acetylmuramate. UDP-N-acetylmuramate + NAD+ <=> UDP-N-acetyl-3-(1-carboxyvinyl)-D-glucosamine + NADH + H+ (R03191, EC 1.3.1.98). Catalysed by UDP-N-acetylmuramate dehydrogenase: murB (I6G91_05700). Alternatively: UDP-N-acetylmuramate + NADP+ <=> UDP-N-acetyl-3-(1-carboxyvinyl)-D-glucosamine + NADPH + H+ (R03192, EC 1.3.1.98). Catalysed by UDP-N-acetylmuramate dehydrogenase: murB.

## Reaction sequence 3
1. Chorismate <=> Anthranilate. Chorismate + Ammonia <=> Anthranilate + Pyruvate + H2O (R00985, EC 4.1.3.27). Catalysed by anthranilate synthase component I: I6G91_01965; anthranilate synthase component II: I6G91_01960. Alternatively: Chorismate + L-Glutamine <=> Anthranilate + Pyruvate + L-Glutamate (R00986, EC 4.1.3.27). Catalysed by anthranilate synthase component I: I6G91_01965; anthranilate synthase component II: I6G91_01960.
2. Anthranilate <=> N-(5-Phospho-D-ribosyl)anthranilate. N-(5-Phospho-D-ribosyl)anthranilate + Diphosphate <=> Anthranilate + 5-Phospho-alpha-D-ribose 1-diphosphate (R01073, EC 2.4.2.18). Catalysed by anthranilate phosphoribosyltransferase: trpD (I6G91_01955).
3. N-(5-Phospho-D-ribosyl)anthranilate <=> 1-(2-Carboxyphenylamino)-1-deoxy-D-ribulose 5-phosphate (R03509, EC 5.3.1.24). Catalysed by phosphoribosylanthranilate isomerase: I6G91_01945.
4. 1-(2-Carboxyphenylamino)-1-deoxy-D-ribulose 5-phosphate <=> Indoleglycerol phosphate. 1-(2-Carboxyphenylamino)-1-deoxy-D-ribulose 5-phosphate <=> Indoleglycerol phosphate + CO2 + H2O (R03508, EC 4.1.1.48). Catalysed by indole-3-glycerol phosphate synthase: trpC (I6G91_01950).
5. Indoleglycerol phosphate <=> L-Tryptophan. L-Serine + Indoleglycerol phosphate <=> L-Tryptophan + D-Glyceraldehyde 3-phosphate + H2O (R02722, EC 4.2.1.20). Catalysed by tryptophan synthase alpha chain: I6G91_01935; tryptophan synthase beta chain: trpB (I6G91_01940).

## Reaction sequence 4
1. Glycerone phosphate <=> D-Glyceraldehyde 3-phosphate. D-Glyceraldehyde 3-phosphate <=> Glycerone phosphate (R01015, EC 5.3.1.1). Catalysed by triosephosphate isomerase (TIM): I6G91_02915, I6G91_03360.
2. D-Glyceraldehyde 3-phosphate <=> 3-Phospho-D-glyceroyl phosphate. D-Glyceraldehyde 3-phosphate + Orthophosphate + NAD+ <=> 3-Phospho-D-glyceroyl phosphate + NADH + H+ (R01061, EC 1.2.1.12). Catalysed by glyceraldehyde 3-phosphate dehydrogenase (phosphorylating): gap (I6G91_02925).
3. 3-Phospho-D-glyceroyl phosphate <=> 3-Phospho-D-glycerate. ATP + 3-Phospho-D-glycerate <=> ADP + 3-Phospho-D-glyceroyl phosphate (R01512, EC 2.7.2.3). Catalysed by phosphoglycerate kinase: I6G91_02920.
4. 3-Phospho-D-glycerate <=> 2-Phospho-D-glycerate. 2-Phospho-D-glycerate <=> 3-Phospho-D-glycerate (R01518, EC 5.4.2.11). Catalysed by 2,3-bisphosphoglycerate-dependent phosphoglycerate mutase: gpmA (I6G91_00045).
5. 2-Phospho-D-glycerate <=> Phosphoenolpyruvate. 2-Phospho-D-glycerate <=> Phosphoenolpyruvate + H2O (R00658, EC 4.2.1.11). Catalysed by enolase 1/2/3: eno (I6G91_03065).
6. Phosphoenolpyruvate <=> Pyruvate. ATP + Pyruvate <=> ADP + Phosphoenolpyruvate (R00200, EC 2.7.1.40). Catalysed by pyruvate kinase: pyk (I6G91_03260).

## Reaction sequence 5
1. D-Fructose 6-phosphate + D-Glyceraldehyde 3-phosphate <=> D-Erythrose 4-phosphate + D-Xylulose 5-phosphate (R01067, EC 2.2.1.1). Catalysed by transketolase: I6G91_05205, I6G91_05210.
2. D-Erythrose 4-phosphate + D-Fructose 6-phosphate <=> Sedoheptulose 7-phosphate + D-Glyceraldehyde 3-phosphate. Sedoheptulose 7-phosphate + D-Glyceraldehyde 3-phosphate <=> D-Erythrose 4-phosphate + D-Fructose 6-phosphate (R08575, EC 2.2.1.2). Catalysed by transaldolase: I6G91_03860.
3. Sedoheptulose 7-phosphate + D-Glyceraldehyde 3-phosphate <=> D-Ribose 5-phosphate + D-Xylulose 5-phosphate (R01641, EC 2.2.1.1). Catalysed by transketolase: I6G91_05205, I6G91_05210.
4. D-Xylulose 5-phosphate <=> D-Ribulose 5-phosphate. D-Ribulose 5-phosphate <=> D-Xylulose 5-phosphate (R01529, EC 5.1.3.1). Catalysed by ribulose-phosphate 3-epimerase: rpe (I6G91_02990).
5. D-Ribulose 5-phosphate <=> D-Ribose 5-phosphate. D-Ribose 5-phosphate <=> D-Ribulose 5-phosphate (R01056, EC 5.3.1.6). Catalysed by ribose 5-phosphate isomerase B: rpiB (I6G91_03965).

## Reaction sequence 6
1. Pantothenate <=> D-4'-Phosphopantothenate. ATP + Pantothenate <=> ADP + D-4'-Phosphopantothenate (R03018, EC 2.7.1.33). Catalysed by type III pantothenate kinase: I6G91_03990.
2. D-4'-Phosphopantothenate <=> (R)-4'-Phosphopantothenoyl-L-cysteine. CTP + D-4'-Phosphopantothenate + L-Cysteine <=> CMP + Diphosphate + (R)-4'-Phosphopantothenoyl-L-cysteine (R04231, EC 6.3.2.5). Catalysed by phosphopantothenoylcysteine decarboxylase / phosphopantothenate---cysteine ligase: coaBC (I6G91_02975).
3. (R)-4'-Phosphopantothenoyl-L-cysteine <=> Pantetheine 4'-phosphate. (R)-4'-Phosphopantothenoyl-L-cysteine <=> Pantetheine 4'-phosphate + CO2 (R03269, EC 4.1.1.36). Catalysed by phosphopantothenoylcysteine decarboxylase / phosphopantothenate---cysteine ligase: coaBC.
4. Pantetheine 4'-phosphate <=> Dephospho-CoA. ATP + Pantetheine 4'-phosphate <=> Diphosphate + Dephospho-CoA (R03035, EC 2.7.7.3). Catalysed by pantetheine-phosphate adenylyltransferase: coaD (I6G91_02590).
5. Dephospho-CoA <=> CoA. ATP + Dephospho-CoA <=> ADP + CoA (R00130, EC 2.7.1.24). Catalysed by dephospho-CoA kinase: coaE (I6G91_02315).

## Reaction sequence 7
1. Ascorbate <=> L-Ascorbate 6-phosphate. Protein N(pi)-phospho-L-histidine + Ascorbate <=> Protein histidine + L-Ascorbate 6-phosphate (R07671, EC 2.7.1.194). Catalysed by ascorbate PTS system EIIA or EIIAB component: I6G91_00990, I6G91_05190; ascorbate PTS system EIIB component: I6G91_00995, I6G91_05105, I6G91_05200; ascorbate PTS system EIIC component: I6G91_01000, I6G91_05100, I6G91_05195.
2. L-Ascorbate 6-phosphate <=> 3-Dehydro-L-gulonate 6-phosphate. L-Ascorbate 6-phosphate + H2O <=> 3-Dehydro-L-gulonate 6-phosphate (R07677, EC 3.1.1.-). Catalysed by L-ascorbate 6-phosphate lactonase: ulaG (I6G91_05090).
3. 3-Dehydro-L-gulonate 6-phosphate <=> L-Xylulose 5-phosphate. 3-Dehydro-L-gulonate 6-phosphate + H+ <=> L-Xylulose 5-phosphate + CO2 (R07125, EC 4.1.1.85). Catalysed by 3-dehydro-L-gulonate-6-phosphate decarboxylase: I6G91_05110.
4. L-Xylulose 5-phosphate <=> L-Ribulose 5-phosphate. L-Ribulose 5-phosphate <=> L-Xylulose 5-phosphate (R03244, EC 5.1.3.22). Catalysed by L-ribulose-5-phosphate 3-epimerase: I6G91_05115.
5. L-Ribulose 5-phosphate <=> D-Xylulose 5-phosphate (R05850, EC 5.1.3.4). Catalysed by L-ribulose-5-phosphate 4-epimerase: araD (I6G91_05120).

## Reaction sequence 8
1. D-Glucose 1-phosphate <=> dTDP-glucose. dTTP + D-Glucose 1-phosphate <=> Diphosphate + dTDP-glucose (R02328, EC 2.7.7.24). Catalysed by glucose-1-phosphate thymidylyltransferase: rfbA (I6G91_02275).
2. dTDP-glucose <=> dTDP-4-oxo-6-deoxy-D-glucose. dTDP-glucose <=> dTDP-4-oxo-6-deoxy-D-glucose + H2O (R06513, EC 4.2.1.46). Catalysed by dTDP-glucose 4,6-dehydratase: rfbB (I6G91_02265).
3. dTDP-4-oxo-6-deoxy-D-glucose <=> dTDP-4-dehydro-beta-L-rhamnose (R06514, EC 5.1.3.13). Catalysed by dTDP-4-dehydrorhamnose 3,5-epimerase: rfbC (I6G91_02245).
4. dTDP-4-dehydro-beta-L-rhamnose <=> dTDP-L-rhamnose. dTDP-L-rhamnose + NADP+ <=> dTDP-4-dehydro-beta-L-rhamnose + NADPH + H+ (R02777, EC 1.1.1.133). Catalysed by dTDP-4-dehydrorhamnose reductase: rfbD (I6G91_02270).

## Reaction sequence 9 (genes listed for only part of it)
1. D-Glucose 1-phosphate <=> UDP-glucose. UTP + D-Glucose 1-phosphate <=> Diphosphate + UDP-glucose (R00289, EC 2.7.7.9). Catalysed by UTP--glucose-1-phosphate uridylyltransferase: I6G91_03905.
2. UDP-glucose <=> Amylose. Reaction R00292. No gene is listed for this step.
3. From the substrate of step 1: D-Glucose 1-phosphate <=> ADP-glucose. ATP + D-Glucose 1-phosphate <=> Diphosphate + ADP-glucose (R00948, EC 2.7.7.27). Catalysed by glucose-1-phosphate adenylyltransferase: glgD (I6G91_04560), I6G91_04565.
4. ADP-glucose <=> Amylose. ADP-glucose + Amylose <=> ADP + Amylose (R02421, EC 2.4.1.21). Catalysed by starch synthase: glgA (I6G91_04555).
5. Amylose <=> Starch (R02110, EC 2.4.1.18). Catalysed by 1,4-alpha-glucan branching enzyme: glgB (I6G91_04575).

## Reaction sequence 10
1. L-Glutamate <=> L-Glutamyl 5-phosphate. ATP + L-Glutamate <=> ADP + L-Glutamyl 5-phosphate (R00239, EC 2.7.2.11). Catalysed by glutamate 5-kinase: proB (I6G91_01530).
2. L-Glutamyl 5-phosphate <=> L-Glutamate 5-semialdehyde. L-Glutamate 5-semialdehyde + Orthophosphate + NADP+ <=> L-Glutamyl 5-phosphate + NADPH + H+ (R03313, EC 1.2.1.41). Catalysed by glutamate-5-semialdehyde dehydrogenase: I6G91_01535.
3. L-Glutamate 5-semialdehyde <=> (S)-1-Pyrroline-5-carboxylate. L-Glutamate 5-semialdehyde <=> (S)-1-Pyrroline-5-carboxylate + H2O (R03314). Non-enzymatic.
4. (S)-1-Pyrroline-5-carboxylate <=> L-Proline. L-Proline + NADP+ <=> (S)-1-Pyrroline-5-carboxylate + NADPH + H+ (R01251, EC 1.5.1.2). Catalysed by pyrroline-5-carboxylate reductase: proC (I6G91_00770).

## Reaction sequence 11
1. L-Serine <=> O-Acetyl-L-serine. L-Serine + Acetyl-CoA <=> O-Acetyl-L-serine + CoA (R00586, EC 2.3.1.30). Catalysed by serine O-acetyltransferase: I6G91_02870.
2. O-Acetyl-L-serine + Hydrogen sulfide <=> L-Cysteine. O-Acetyl-L-serine + Hydrogen sulfide <=> L-Cysteine + Acetate (R00897, EC 2.5.1.47). Catalysed by cysteine synthase: cysK (I6G91_02875).

## Reaction sequence 12
1. Acetyl-CoA <=> Acetyl phosphate. Acetyl-CoA + Orthophosphate <=> CoA + Acetyl phosphate (R00230, EC 2.3.1.8). Catalysed by phosphate acetyltransferase: pta (I6G91_01335).
2. Acetyl phosphate <=> Acetate. ATP + Acetate <=> ADP + Acetyl phosphate (R00315, EC 2.7.2.1). Catalysed by acetate kinase: I6G91_02330.

## Reaction sequence 13
1. UDP-glucose <=> UDP-alpha-D-galactose (R00291, EC 5.1.3.2). Catalysed by UDP-glucose 4-epimerase: galE (I6G91_05675).
2. UDP-alpha-D-galactose <=> UDP-alpha-D-galactofuranose (R00505, EC 5.4.99.9). Catalysed by UDP-galactopyranose mutase: glf (I6G91_01340).

## Reaction sequence 14 (genes listed for only part of it)
1. CO2 + D-Ribulose 1,5-bisphosphate <=> 3-Phospho-D-glycerate. Reaction R00024. No gene is listed for this step.
2. 3-Phospho-D-glycerate <=> 3-Phospho-D-glyceroyl phosphate. Reaction R01512 (I6G91_02920), as in step 3 of reaction sequence 4.
3. 3-Phospho-D-glyceroyl phosphate <=> D-Glyceraldehyde 3-phosphate. Reaction R01061 (gap), as in step 2 of reaction sequence 4.
4. D-Glyceraldehyde 3-phosphate <=> Glycerone phosphate. Reaction R01015 (I6G91_02915, I6G91_03360), as in step 1 of reaction sequence 4.
5. D-Glyceraldehyde 3-phosphate + Glycerone phosphate <=> D-Fructose 1,6-bisphosphate. D-Fructose 1,6-bisphosphate <=> Glycerone phosphate + D-Glyceraldehyde 3-phosphate (R01068, EC 4.1.2.13). Catalysed by fructose-bisphosphate aldolase, class II: I6G91_00980, I6G91_03335, I6G91_03595.
6. D-Fructose 1,6-bisphosphate <=> D-Fructose 6-phosphate. Reaction R00762. No gene is listed for this step.
7. D-Fructose 6-phosphate + D-Glyceraldehyde 3-phosphate <=> D-Erythrose 4-phosphate + D-Xylulose 5-phosphate. Reaction R01067 (I6G91_05205, I6G91_05210), as in step 1 of reaction sequence 5.
8. D-Erythrose 4-phosphate + Glycerone phosphate <=> Sedoheptulose 1,7-bisphosphate. Sedoheptulose 1,7-bisphosphate <=> Glycerone phosphate + D-Erythrose 4-phosphate (R01829, EC 4.1.2.13). Catalysed by fructose-bisphosphate aldolase, class II: I6G91_00980, I6G91_03335, I6G91_03595.
9. From the product of step 7: D-Erythrose 4-phosphate + D-Fructose 6-phosphate <=> Sedoheptulose 7-phosphate + D-Glyceraldehyde 3-phosphate. Reaction R08575 (I6G91_03860), as in step 2 of reaction sequence 5.
10. From the product of step 8: Sedoheptulose 1,7-bisphosphate <=> Sedoheptulose 7-phosphate. Reaction R01845. No gene is listed for this step.
11. Sedoheptulose 7-phosphate + D-Glyceraldehyde 3-phosphate <=> D-Ribose 5-phosphate + D-Xylulose 5-phosphate. Reaction R01641 (I6G91_05205, I6G91_05210), as in step 3 of reaction sequence 5.
12. D-Ribose 5-phosphate <=> D-Ribulose 5-phosphate. Reaction R01056 (rpiB), as in step 5 of reaction sequence 5.
13. From the product of step 11: D-Xylulose 5-phosphate <=> D-Ribulose 5-phosphate. Reaction R01529 (rpe), as in step 4 of reaction sequence 5.
14. D-Ribulose 5-phosphate <=> D-Ribulose 1,5-bisphosphate. Reaction R01523. No gene is listed for this step.

## Reaction sequence 15 (genes listed for only part of it)
1. GTP <=> Formamidopyrimidine nucleoside triphosphate. GTP + H2O <=> Formamidopyrimidine nucleoside triphosphate (R00428, EC 3.5.4.16). Catalysed by GTP cyclohydrolase IA: folE (I6G91_04010).
2. Formamidopyrimidine nucleoside triphosphate <=> 2,5-Diaminopyrimidine nucleoside triphosphate. Formamidopyrimidine nucleoside triphosphate + H2O <=> 2,5-Diaminopyrimidine nucleoside triphosphate + Formate (R05046, EC 3.5.4.16). Catalysed by GTP cyclohydrolase IA: folE.
3. 2,5-Diaminopyrimidine nucleoside triphosphate <=> 2,5-Diamino-6-(5'-triphosphoryl-3',4'-trihydroxy-2'-oxopentyl)-amino-4-oxopyrimidine (R05048, EC 3.5.4.16). Catalysed by GTP cyclohydrolase IA: folE.
4. 2,5-Diamino-6-(5'-triphosphoryl-3',4'-trihydroxy-2'-oxopentyl)-amino-4-oxopyrimidine <=> 7,8-Dihydroneopterin 3'-triphosphate. 7,8-Dihydroneopterin 3'-triphosphate + H2O <=> 2,5-Diamino-6-(5'-triphosphoryl-3',4'-trihydroxy-2'-oxopentyl)-amino-4-oxopyrimidine (R04639, EC 3.5.4.16). Catalysed by GTP cyclohydrolase IA: folE.
5. 7,8-Dihydroneopterin 3'-triphosphate <=> Dihydroneopterin phosphate. Reaction R04638. No gene is listed for this step.
6. Dihydroneopterin phosphate <=> 7,8-Dihydroneopterin. Reaction R04621. No gene is listed for this step.
7. 7,8-Dihydroneopterin <=> 6-(Hydroxymethyl)-7,8-dihydropterin. Reaction R03504. No gene is listed for this step.
8. 6-(Hydroxymethyl)-7,8-dihydropterin <=> 6-Hydroxymethyl-7,8-dihydropterin diphosphate. Reaction R03503. No gene is listed for this step.
9. From the product of step 7: 6-(Hydroxymethyl)-7,8-dihydropterin <=> Dihydropteroate. 6-(Hydroxymethyl)-7,8-dihydropterin + 4-Aminobenzoate <=> Dihydropteroate + H2O (R03066, EC 2.5.1.15). Catalysed by dihydropteroate synthase: folP (I6G91_04005).
10. From the product of step 8: 6-Hydroxymethyl-7,8-dihydropterin diphosphate <=> Dihydropteroate. 6-Hydroxymethyl-7,8-dihydropterin diphosphate + 4-Aminobenzoate <=> Diphosphate + Dihydropteroate (R03067, EC 2.5.1.15). Catalysed by dihydropteroate synthase: folP.
11. Dihydropteroate <=> Dihydrofolate. ATP + Dihydropteroate + L-Glutamate <=> ADP + Orthophosphate + Dihydrofolate (R02237, EC 6.3.2.12, 6.3.2.17). Catalysed by dihydrofolate synthase / folylpolyglutamate synthase: I6G91_00910.
12. Dihydrofolate <=> Tetrahydrofolate. Tetrahydrofolate + NAD+ <=> Dihydrofolate + NADH + H+ (R00936, EC 1.5.1.3). Catalysed by dihydrofolate reductase: I6G91_02370. Alternatively: Tetrahydrofolate + NADP+ <=> Dihydrofolate + NADPH + H+ (R00939, EC 1.5.1.3). Catalysed by dihydrofolate reductase: I6G91_02370.

## Reaction sequence 16 (genes listed for only part of it)
1. beta-D-Glucose 6-phosphate <=> D-Glucono-1,5-lactone 6-phosphate. Reaction R02736 or R10907. No gene is listed for this step.
2. D-Glucono-1,5-lactone 6-phosphate <=> 6-Phospho-D-gluconate. Reaction R02035. No gene is listed for this step.
3. 6-Phospho-D-gluconate <=> D-Ribulose 5-phosphate. 6-Phospho-D-gluconate + NADP+ <=> D-Ribulose 5-phosphate + CO2 + NADPH + H+ (R01528, EC 1.1.1.44). Catalysed by 6-phosphogluconate dehydrogenase: gnd (I6G91_05080). Alternatively: 6-Phospho-D-gluconate + NAD+ <=> D-Ribulose 5-phosphate + CO2 + NADH + H+ (R10221, EC 1.1.1.343). Catalysed by 6-phosphogluconate dehydrogenase: gnd.
4. D-Ribulose 5-phosphate <=> D-Xylulose 5-phosphate. Reaction R01529 (rpe), as in step 4 of reaction sequence 5.
5. From the product of step 3: D-Ribulose 5-phosphate <=> D-Ribose 5-phosphate. Reaction R01056 (rpiB), as in step 5 of reaction sequence 5.
6. D-Ribose 5-phosphate + D-Xylulose 5-phosphate <=> Sedoheptulose 7-phosphate + D-Glyceraldehyde 3-phosphate. Reaction R01641 (I6G91_05205, I6G91_05210), as in step 3 of reaction sequence 5.
7. Sedoheptulose 7-phosphate + D-Glyceraldehyde 3-phosphate <=> D-Erythrose 4-phosphate + D-Fructose 6-phosphate. Reaction R08575 (I6G91_03860), as in step 2 of reaction sequence 5.
8. D-Erythrose 4-phosphate + D-Xylulose 5-phosphate <=> D-Fructose 6-phosphate + D-Glyceraldehyde 3-phosphate. Reaction R01067 (I6G91_05205, I6G91_05210), as in step 1 of reaction sequence 5.
9. D-Fructose 6-phosphate <=> alpha-D-Glucose 6-phosphate. alpha-D-Glucose 6-phosphate <=> D-Fructose 6-phosphate (R13199, EC 5.3.1.9). Catalysed by glucose-6-phosphate isomerase: pgi (I6G91_04660).
10. alpha-D-Glucose 6-phosphate <=> beta-D-Glucose 6-phosphate (R02739, EC 5.3.1.9). Catalysed by glucose-6-phosphate isomerase: pgi.

## Reaction sequence 17 (genes listed for only part of it)
1. D-Glyceraldehyde 3-phosphate + Pyruvate <=> 1-Deoxy-D-xylulose 5-phosphate. Reaction R05636. No gene is listed for this step.
2. 1-Deoxy-D-xylulose 5-phosphate <=> 2-C-Methyl-D-erythritol 4-phosphate. 2-C-Methyl-D-erythritol 4-phosphate + NADP+ <=> 1-Deoxy-D-xylulose 5-phosphate + NADPH + H+ (R05688, EC 1.1.1.267). Catalysed by 1-deoxy-D-xylulose-5-phosphate reductoisomerase: I6G91_02120.
3. 2-C-Methyl-D-erythritol 4-phosphate <=> 4-(Cytidine 5'-diphospho)-2-C-methyl-D-erythritol. 2-C-Methyl-D-erythritol 4-phosphate + CTP <=> 4-(Cytidine 5'-diphospho)-2-C-methyl-D-erythritol + Diphosphate (R05633, EC 2.7.7.60). Catalysed by 2-C-methyl-D-erythritol 4-phosphate cytidylyltransferase: ispD (I6G91_05265).
4. 4-(Cytidine 5'-diphospho)-2-C-methyl-D-erythritol <=> 2-Phospho-4-(cytidine 5'-diphospho)-2-C-methyl-D-erythritol. 4-(Cytidine 5'-diphospho)-2-C-methyl-D-erythritol + ATP <=> 2-Phospho-4-(cytidine 5'-diphospho)-2-C-methyl-D-erythritol + ADP (R05634, EC 2.7.1.148). Catalysed by 4-diphosphocytidyl-2-C-methyl-D-erythritol kinase: I6G91_04190.
5. 2-Phospho-4-(cytidine 5'-diphospho)-2-C-methyl-D-erythritol <=> 2-C-Methyl-D-erythritol 2,4-cyclodiphosphate. 2-Phospho-4-(cytidine 5'-diphospho)-2-C-methyl-D-erythritol <=> 2-C-Methyl-D-erythritol 2,4-cyclodiphosphate + CMP (R05637, EC 4.6.1.12). Catalysed by 2-C-methyl-D-erythritol 2,4-cyclodiphosphate synthase: I6G91_05270.
6. 2-C-Methyl-D-erythritol 2,4-cyclodiphosphate <=> 1-Hydroxy-2-methyl-2-butenyl 4-diphosphate. 2-C-Methyl-D-erythritol 2,4-cyclodiphosphate + 2 Reduced ferredoxin <=> 1-Hydroxy-2-methyl-2-butenyl 4-diphosphate + H2O + 2 Oxidized ferredoxin (R08689, EC 1.17.7.1). Catalysed by (E)-4-hydroxy-3-methylbut-2-enyl-diphosphate synthase: ispG (I6G91_02110). Alternatively: 1-Hydroxy-2-methyl-2-butenyl 4-diphosphate + H2O + Oxidized flavodoxin <=> 2-C-Methyl-D-erythritol 2,4-cyclodiphosphate + Reduced flavodoxin (R10859, EC 1.17.7.3). Catalysed by (E)-4-hydroxy-3-methylbut-2-enyl-diphosphate synthase: ispG.
7. 1-Hydroxy-2-methyl-2-butenyl 4-diphosphate <=> Isopentenyl diphosphate. 1-Hydroxy-2-methyl-2-butenyl 4-diphosphate + 2 Reduced ferredoxin + 2 H+ <=> Isopentenyl diphosphate + 2 Oxidized ferredoxin + H2O (R05884, EC 1.17.7.4). Catalysed by 4-hydroxy-3-methylbut-2-en-1-yl diphosphate reductase: I6G91_03010.
8. Isopentenyl diphosphate <=> Dimethylallyl diphosphate. Reaction R01123. No gene is listed for this step.

## Reaction sequence 18 (genes listed for only part of it)
1. L-Glutamine <=> Carbamoyl phosphate. Reaction R00575. No gene is listed for this step.
2. Carbamoyl phosphate <=> N-Carbamoyl-L-aspartate. Carbamoyl phosphate + L-Aspartate <=> Orthophosphate + N-Carbamoyl-L-aspartate (R01397, EC 2.1.3.2). Catalysed by aspartate carbamoyltransferase catalytic subunit: I6G91_01760.
3. N-Carbamoyl-L-aspartate <=> (S)-Dihydroorotate. (S)-Dihydroorotate + H2O <=> N-Carbamoyl-L-aspartate (R01993, EC 3.5.2.3). Catalysed by dihydroorotase: I6G91_01765.
4. (S)-Dihydroorotate <=> Orotate. (S)-Dihydroorotate + NAD+ <=> Orotate + H+ + NADH (R01869, EC 1.3.1.14). Catalysed by dihydroorotate dehydrogenase electron transfer subunit: I6G91_01770; dihydroorotate dehydrogenase (NAD+) catalytic subunit: I6G91_01775.
5. Orotate + 5-Phospho-alpha-D-ribose 1-diphosphate <=> Orotidine 5'-phosphate. Orotidine 5'-phosphate + Diphosphate <=> Orotate + 5-Phospho-alpha-D-ribose 1-diphosphate (R01870, EC 2.4.2.10). Catalysed by orotate phosphoribosyltransferase: I6G91_05630.
6. Orotidine 5'-phosphate <=> UMP. Orotidine 5'-phosphate <=> UMP + CO2 (R00965, EC 4.1.1.23). Catalysed by orotidine-5'-phosphate decarboxylase: pyrF (I6G91_01780).

## Reaction sequence 19 (genes listed for only part of it)
1. Phosphoenolpyruvate + D-Erythrose 4-phosphate <=> 2-Dehydro-3-deoxy-D-arabino-heptonate 7-phosphate. Phosphoenolpyruvate + D-Erythrose 4-phosphate + H2O <=> 2-Dehydro-3-deoxy-D-arabino-heptonate 7-phosphate + Orthophosphate (R01826, EC 2.5.1.54). Catalysed by 3-deoxy-7-phosphoheptulonate synthase: I6G91_03690.
2. 2-Dehydro-3-deoxy-D-arabino-heptonate 7-phosphate <=> 3-Dehydroquinate. 2-Dehydro-3-deoxy-D-arabino-heptonate 7-phosphate <=> 3-Dehydroquinate + Orthophosphate (R03083, EC 4.2.3.4). Catalysed by 3-dehydroquinate synthase: aroB (I6G91_02510).
3. 3-Dehydroquinate <=> 3-Dehydroshikimate. Reaction R03084. No gene is listed for this step.
4. 3-Dehydroshikimate <=> Shikimate. Reaction R02413. No gene is listed for this step.
5. Shikimate <=> Shikimate 3-phosphate. Reaction R02412. No gene is listed for this step.
6. Shikimate 3-phosphate <=> 5-O-(1-Carboxyvinyl)-3-phosphoshikimate. Phosphoenolpyruvate + Shikimate 3-phosphate <=> Orthophosphate + 5-O-(1-Carboxyvinyl)-3-phosphoshikimate (R03460, EC 2.5.1.19). Catalysed by 3-phosphoshikimate 1-carboxyvinyltransferase: aroA (I6G91_02515).

The pathway described above: Metabolic pathways - Fannyhessea vaginae
KEGG pathway fvg01100
Class: Pathway map
